The Consensus Genome-Scale Metabolic Model of Yeast (hongzhonglu/digital_cell_course): Fatty acid biosynthesis
Organism: Saccharomyces cerevisiae S288C
20 reactions and 8 genes.

1. acetyl-CoA carboxylase, reaction (r_0109), EC 6.3.4.14
   acetyl-CoA + ATP + bicarbonate → ADP + H+ + malonyl-CoA + phosphate  (cytoplasm)
   Genes: BPL1 and ACC1

2. fatty-acyl-CoA synthase (n-C16:0CoA) (r_2140), EC 2.3.1.86
   acetyl-CoA + 21 H+ + 7 malonyl-CoA + 14 NADPH → 7 CO2 + 7 CoA + 7 H2O + 14 NADP(+) + palmitoyl-CoA  (cytoplasm)
   Genes: FAS1 and FAS2
   Evidence: PMID 22345606

3. fatty-acyl-CoA synthase (n-C18:0CoA) (r_2141), EC 2.3.1.86
   acetyl-CoA + 24 H+ + 8 malonyl-CoA + 16 NADPH → 8 CO2 + 8 CoA + 8 H2O + 16 NADP(+) + stearoyl-CoA  (cytoplasm)
   Genes: FAS1 and FAS2
   Evidence: PMID 22345606

4. fatty-acid--CoA ligase (dodecanoate), ER membrane (r_2194), EC 6.2.1.3
   CoA + ATP + laurate ⇌ lauroyl-CoA + AMP + diphosphate  (endoplasmic reticulum membrane)
   Genes: FAA1
   Evidence: PMID 22345606

5. fatty-acid--CoA ligase (tetradecanoate), ER membrane (r_2195), EC 6.2.1.3
   CoA + ATP + myristate ⇌ myristoyl-CoA + AMP + diphosphate  (endoplasmic reticulum membrane)
   Genes: FAA4 or FAA1
   Evidence: PMID 22345606

6. fatty-acid--CoA ligase (hexadecanoate), ER membrane (r_2196), EC 6.2.1.3
   CoA + ATP + palmitate ⇌ palmitoyl-CoA + AMP + diphosphate  (endoplasmic reticulum membrane)
   Genes: FAA4 or FAA1
   Evidence: PMID 22345606

7. fatty-acid--CoA ligase (hexadecenoate), ER membrane (r_2197), EC 6.2.1.3
   CoA + ATP + palmitoleate ⇌ palmitoleoyl-CoA(4-) + AMP + diphosphate  (endoplasmic reticulum membrane)
   Genes: FAA4 or FAA1
   Evidence: PMID 22345606

8. fatty-acid--CoA ligase (octadecanoate), ER membrane (r_2198), EC 6.2.1.3
   CoA + ATP + stearate ⇌ stearoyl-CoA + AMP + diphosphate  (endoplasmic reticulum membrane)
   Genes: FAA4 or FAA1
   Evidence: PMID 22345606

9. fatty-acid--CoA ligase (octadecenoate), ER membrane (r_2199), EC 6.2.1.3
   CoA + ATP + oleate ⇌ oleoyl-CoA + AMP + diphosphate  (endoplasmic reticulum membrane)
   Genes: FAA4 or FAA1
   Evidence: PMID 22345606

10. fatty-acid--CoA ligase (dodecanoate), lipid particle (r_2200), EC 6.2.1.3
   CoA + ATP + laurate ⇌ diphosphate + AMP + lauroyl-CoA  (lipid particle)
   Genes: FAA1
   Evidence: PMID 22345606

11. fatty-acid--CoA ligase (tetradecanoate), lipid particle (r_2201), EC 6.2.1.3
   CoA + ATP + myristate ⇌ diphosphate + AMP + myristoyl-CoA  (lipid particle)
   Genes: FAA4 or FAA1
   Evidence: PMID 22345606

12. fatty-acid--CoA ligase (hexadecanoate), lipid particle (r_2202), EC 6.2.1.3
   CoA + ATP + palmitate ⇌ diphosphate + AMP + palmitoyl-CoA  (lipid particle)
   Genes: FAA4 or FAA1
   Evidence: PMID 22345606

13. fatty-acid--CoA ligase (hexadecenoate), lipid particle (r_2203), EC 6.2.1.3
   CoA + ATP + palmitoleate ⇌ diphosphate + AMP + palmitoleoyl-CoA(4-)  (lipid particle)
   Genes: FAA4 or FAA1
   Evidence: PMID 22345606

14. fatty-acid--CoA ligase (octadecanoate), lipid particle (r_2204), EC 6.2.1.3
   CoA + ATP + stearate ⇌ diphosphate + AMP + stearoyl-CoA  (lipid particle)
   Genes: FAA4 or FAA1
   Evidence: PMID 22345606

15. fatty-acid--CoA ligase (octadecenoate), lipid particle (r_2205), EC 6.2.1.3
   CoA + ATP + oleate ⇌ diphosphate + AMP + oleoyl-CoA  (lipid particle)
   Genes: FAA4 or FAA1
   Evidence: PMID 22345606

16. fatty-acid--CoA ligase (arachidate), cell envelope (r_2209), EC 6.2.1.3
   ATP + CoA + arachidate ⇌ AMP + diphosphate + icosanoyl-CoA  (cell envelope)
   Genes: FAA3
   Evidence: PMID 22345606

17. fatty-acid--CoA ligase (behenate), cell envelope (r_2210), EC 6.2.1.3
   ATP + CoA + behenate ⇌ AMP + diphosphate + docosanoyl-CoA  (cell envelope)
   Genes: FAA3
   Evidence: PMID 22345606

18. fatty-acid--CoA ligase (lignoceric acid), cell envelope (r_2211), EC 6.2.1.3
   ATP + CoA + lignoceric acid ⇌ AMP + diphosphate + tetracosanoyl-CoA  (cell envelope)
   Genes: FAA3
   Evidence: PMID 22345606

19. fatty-acid--CoA ligase (cerotic acid), cell envelope (r_2212), EC 6.2.1.3
   ATP + CoA + cerotic acid ⇌ AMP + diphosphate + hexacosanoyl-CoA  (cell envelope)
   Genes: FAA3
   Evidence: PMID 22345606

20. long-chain-fatty-acid---CoA ligase (r_4584), EC 6.2.1.3
   ATP + CoA + (9Z,12Z)-octadecadienoate → AMP + diphosphate + trans-2,cis-9-octadecadienoyl-CoA  (cytoplasm)
   Genes: FAA1 or FAA2 or FAA4 or FAA3
   Note: metabolites observed in metabolomics data (PR #156)